Metabolism of lipids (systemsomicslab/MSLipidMapper): genome-scale metabolic model of an organism or community that the file does not name
File lipid-pathway.sbml in the GitHub repository systemsomicslab/MSLipidMapper.
This event has been computationally inferred from an event that has been demonstrated in another species.The inference is based on the homology mapping from PANTHER. Briefly, reactions for which all involved PhysicalEntities (in input, output and catalyst) have a mapped orthologue/paralogue (for complexes at least 75% of components must have a mapping) are inferred to the other species. High level events are also inferred for these events to allow for easier navigation.More details and caveats of the event inference in Reactome. For details on PANTHER see also: http://www.pantherdb.org/about.jsp

The model has 711 reactions, 1391 metabolites and 0 genes. Metabolites by compartment: cytosol 431, endoplasmic reticulum membrane 231, mitochondrial matrix 143, peroxisomal matrix 105, plasma membrane 78, Golgi membrane 63, endoplasmic reticulum lumen 63, lysosomal lumen 59, extracellular region 42, nucleoplasm 41, mitochondrial inner membrane 31, mitochondrial outer membrane 20, early endosome membrane 16, peroxisomal membrane 14, Golgi lumen 12, mitochondrial intermembrane space 9, nuclear envelope 8, lipid droplet 7, late endosome membrane 6, multivesicular body, internal vesicle membrane 4, cytoplasm 3, lysosomal membrane 2, cytoplasmic vesicle membrane 1, lamellar body membrane 1, transport vesicle 1.
The model file names no subsystems; reactions are grouped by the subsystem or pathway that their identifiers have in BiGG, VMH, KEGG or MetaCyc, so a group may be only a fragment of its pathway.

Subsystems (reactions, genes):
- Reactions with no subsystem: 437, 0
- Transport: 274, 0